One subsystem of SRR9275192.asm1 (Gibbons-Lab/2021_microbiome_course_data), a genome-scale metabolic model of an organism or community that the file does not name: 5 reactions and 2 genes.
The model file names no subsystems; reactions are grouped by the subsystem or pathway that their identifiers have in BiGG, VMH, KEGG or MetaCyc, so a group may be only a fragment of its pathway.

1. Benzyl alcohol dehydrogenase, EC 1.1.1.1, 1.1.1.21, 1.1.1.90
   Benzyl alcohol + NAD+ ⇌ Benzaldehyde + H+ + NADH  (cytosol)
   Genes: k141_16_159
   KEGG R01487, R01763; MetaNetX MNXR96362

2. Benzaldehyde dehydrogenase, EC 1.2.1.28, 1.2.1.29
   Benzaldehyde + H2O + NAD+ ⇌ Benzoate + 2 H+ + NADH  (cytosol)
   Rhea 11840, 11841; KEGG R01419, R01486; MetaNetX MNXR96365

3. Succinyl:benzoate CoA transferase
   Benzoate + 4 H+ + Succinyl-CoA ⇌ Benzoyl-CoA + Succinate  (cytosol)
   MetaNetX MNXR104614

4. Benzoylsuccinyl-CoA thiolase
   CoA + 4 H+ + O-Succinylbenzoyl-CoA ⇌ Benzoyl-CoA + Succinyl-CoA  (cytosol)
   MetaNetX MNXR96324

5. 2-[hydroxy(phenyl)methyl]-succinyl-CoA dehydrogenase
   (Hydroxymethylphenyl)succinyl-CoA + NAD+ ⇌ H+ + NADH + O-Succinylbenzoyl-CoA  (cytosol)
   Genes: k141_56_41
   MetaNetX MNXR100668

Genes: k141_16_159, k141_56_41

Subsystem: Aromatic Compound degradation